One subsystem of Arnold2014_M_Cntl (HAHerrmann/FluxSamplingCol0Fum2), a genome-scale metabolic model of Arabidopsis thaliana: 3 reactions and 7 genes.

1. Gln synthetase, EC 6.3.1.2
   Glutamate + Ammonia + Adenosine triphosphate → H+, proton + Adenosine diphosphate + Orthophosphate + Glutamine  (cytosol)
   Genes: 8*(GSR 1 [AT5G37600] or GLN1.3 [AT3G17820] or GLN1;4 [AT5G16570] or GSR2 [AT1G66200])

2. Gln synthetase, EC 6.3.1.2
   Adenosine triphosphate + Ammonia + Glutamate → Adenosine diphosphate + Orthophosphate + H+, proton + Glutamine  (chloroplast)
   Genes: 8*(GLN1.3 [AT3G17820] or GLN1;5 [AT1G48470] or GS2 [AT5G35630])

3. Gln synthetase, EC 6.3.1.2
   Glutamate + Adenosine triphosphate + Ammonia → Orthophosphate + H+, proton + Glutamine + Adenosine diphosphate  (mitochondrion)
   Genes: 8*(GS2 [AT5G35630])

Genes: 8*, GSR 1, GLN1.3, GLN1;4, GSR2, GLN1;5, GS2

Subsystem: glutamine synthesis